Pathway: Fatty acid metabolism - Streptococcus salivarius CCHSS3
KEGG pathway ssr01212
Organism: Streptococcus salivarius CCHSS3 (Prokaryotes > Bacteria > Bacilli > Streptococcus)
The steps and any description are KEGG's general ones. This genome's genes are matched to them by orthology.
Class: Pathway map

Fatty acid biosynthesis, elongation (module M00083, complete in this genome)
Step 1: Acetyl-[acyl-carrier protein] + Malonyl-[acyl-carrier protein] => Acetoacetyl-[acp]. Acetyl-[acyl-carrier protein] + Malonyl-[acyl-carrier protein] <=> Acetoacetyl-[acp] + CO2 + Acyl-carrier protein (R04355, EC 2.3.1.179). Catalysed by 3-oxoacyl-[acyl-carrier-protein] synthase II: fabF (SALIVB_0391).
Step 2: Acetoacetyl-[acp] => (3R)-3-Hydroxybutanoyl-[acyl-carrier protein]. (3R)-3-Hydroxybutanoyl-[acyl-carrier protein] + NADP+ <=> Acetoacetyl-[acp] + NADPH + H+ (R04533, EC 1.1.1.100). Catalysed by 3-oxoacyl-[acyl-carrier protein] reductase: fabG (SALIVB_0390).
Step 3: (3R)-3-Hydroxybutanoyl-[acyl-carrier protein] => But-2-enoyl-[acyl-carrier protein]. (3R)-3-Hydroxybutanoyl-[acyl-carrier protein] <=> But-2-enoyl-[acyl-carrier protein] + H2O (R04428, EC 4.2.1.59). Catalysed by 3-hydroxyacyl-[acyl-carrier-protein] dehydratase: fabZ (SALIVB_0393).
Step 4: But-2-enoyl-[acyl-carrier protein] => Butyryl-[acp]. Butyryl-[acp] + NAD+ <=> But-2-enoyl-[acyl-carrier protein] + NADH + H+ (R04429, EC 1.3.1.9). Catalysed by enoyl-[acyl-carrier protein] reductase II: fabK (SALIVB_0388).
Step 5: Butyryl-[acp] + Malonyl-[acyl-carrier protein] => 3-Oxohexanoyl-[acp]. Butyryl-[acp] + Malonyl-[acyl-carrier protein] <=> 3-Oxohexanoyl-[acp] + CO2 + Acyl-carrier protein (R04952, EC 2.3.1.179). Catalysed by 3-oxoacyl-[acyl-carrier-protein] synthase II: fabF.
Step 6: 3-Oxohexanoyl-[acp] => (3R)-3-Hydroxyhexanoyl-[acyl-carrier protein]. (3R)-3-Hydroxyhexanoyl-[acyl-carrier protein] + NADP+ <=> 3-Oxohexanoyl-[acp] + NADPH + H+ (R04953, EC 1.1.1.100). Catalysed by 3-oxoacyl-[acyl-carrier protein] reductase: fabG.
Step 7: (3R)-3-Hydroxyhexanoyl-[acyl-carrier protein] => trans-Hex-2-enoyl-[acp]. (3R)-3-Hydroxyhexanoyl-[acyl-carrier protein] <=> trans-Hex-2-enoyl-[acp] + H2O (R04954, EC 4.2.1.59). Catalysed by 3-hydroxyacyl-[acyl-carrier-protein] dehydratase: fabZ.
Step 8: trans-Hex-2-enoyl-[acp] => Hexanoyl-[acp]. Hexanoyl-[acp] + NAD+ <=> trans-Hex-2-enoyl-[acp] + NADH + H+ (R04955, EC 1.3.1.9). Catalysed by enoyl-[acyl-carrier protein] reductase II: fabK.
Step 9: Hexanoyl-[acp] + Malonyl-[acyl-carrier protein] => 3-Oxooctanoyl-[acp]. Hexanoyl-[acp] + Malonyl-[acyl-carrier protein] <=> 3-Oxooctanoyl-[acp] + CO2 + Acyl-carrier protein (R04957, EC 2.3.1.179). Catalysed by 3-oxoacyl-[acyl-carrier-protein] synthase II: fabF.
Step 10: 3-Oxooctanoyl-[acp] => (3R)-3-Hydroxyoctanoyl-[acyl-carrier protein]. (3R)-3-Hydroxyoctanoyl-[acyl-carrier protein] + NADP+ <=> 3-Oxooctanoyl-[acp] + NADPH + H+ (R04536, EC 1.1.1.100). Catalysed by 3-oxoacyl-[acyl-carrier protein] reductase: fabG.
Step 11: (3R)-3-Hydroxyoctanoyl-[acyl-carrier protein] => trans-Oct-2-enoyl-[acp]. (3R)-3-Hydroxyoctanoyl-[acyl-carrier protein] <=> trans-Oct-2-enoyl-[acp] + H2O (R04537, EC 4.2.1.59). Catalysed by 3-hydroxyacyl-[acyl-carrier-protein] dehydratase: fabZ.
Step 12: trans-Oct-2-enoyl-[acp] => Octanoyl-[acp]. Octanoyl-[acp] + NAD+ <=> trans-Oct-2-enoyl-[acp] + NADH + H+ (R04958, EC 1.3.1.9). Catalysed by enoyl-[acyl-carrier protein] reductase II: fabK.
Step 13: Octanoyl-[acp] + Malonyl-[acyl-carrier protein] => 3-Oxodecanoyl-[acp]. Octanoyl-[acp] + Malonyl-[acyl-carrier protein] <=> 3-Oxodecanoyl-[acp] + CO2 + Acyl-carrier protein (R04960, EC 2.3.1.179). Catalysed by 3-oxoacyl-[acyl-carrier-protein] synthase II: fabF.
Step 14: 3-Oxodecanoyl-[acp] => (3R)-3-Hydroxydecanoyl-[acyl-carrier protein]. (3R)-3-Hydroxydecanoyl-[acyl-carrier protein] + NADP+ <=> 3-Oxodecanoyl-[acp] + NADPH (R04534, EC 1.1.1.100). Catalysed by 3-oxoacyl-[acyl-carrier protein] reductase: fabG.
Step 15: (3R)-3-Hydroxydecanoyl-[acyl-carrier protein] => trans-Dec-2-enoyl-[acp]. (3R)-3-Hydroxydecanoyl-[acyl-carrier protein] <=> trans-Dec-2-enoyl-[acp] + H2O (R04535, EC 4.2.1.59). Catalysed by 3-hydroxyacyl-[acyl-carrier-protein] dehydratase: fabZ.
Step 16: trans-Dec-2-enoyl-[acp] => Decanoyl-[acp]. Decanoyl-[acp] + NAD+ <=> trans-Dec-2-enoyl-[acp] + NADH + H+ (R04961, EC 1.3.1.9). Catalysed by enoyl-[acyl-carrier protein] reductase II: fabK.
Step 17: Decanoyl-[acp] + Malonyl-[acyl-carrier protein] => 3-Oxododecanoyl-[acp]. Decanoyl-[acp] + Malonyl-[acyl-carrier protein] <=> 3-Oxododecanoyl-[acp] + CO2 + Acyl-carrier protein (R04963, EC 2.3.1.179). Catalysed by 3-oxoacyl-[acyl-carrier-protein] synthase II: fabF.
Step 18: 3-Oxododecanoyl-[acp] => (3R)-3-Hydroxydodecanoyl-[acyl-carrier protein]. (3R)-3-Hydroxydodecanoyl-[acyl-carrier protein] + NADP+ <=> 3-Oxododecanoyl-[acp] + NADPH + H+ (R04964, EC 1.1.1.100). Catalysed by 3-oxoacyl-[acyl-carrier protein] reductase: fabG.
Step 19: (3R)-3-Hydroxydodecanoyl-[acyl-carrier protein] => trans-Dodec-2-enoyl-[acp]. (3R)-3-Hydroxydodecanoyl-[acyl-carrier protein] <=> trans-Dodec-2-enoyl-[acp] + H2O (R04965, EC 4.2.1.59). Catalysed by 3-hydroxyacyl-[acyl-carrier-protein] dehydratase: fabZ.
Step 20: trans-Dodec-2-enoyl-[acp] => Dodecanoyl-[acyl-carrier protein]. Dodecanoyl-[acyl-carrier protein] + NAD+ <=> trans-Dodec-2-enoyl-[acp] + NADH + H+ (R04724, EC 1.3.1.9). Catalysed by enoyl-[acyl-carrier protein] reductase II: fabK.
Step 21: Dodecanoyl-[acyl-carrier protein] + Malonyl-[acyl-carrier protein] => 3-Oxotetradecanoyl-[acp]. Dodecanoyl-[acyl-carrier protein] + Malonyl-[acyl-carrier protein] <=> 3-Oxotetradecanoyl-[acp] + CO2 + Acyl-carrier protein (R04726, EC 2.3.1.179). Catalysed by 3-oxoacyl-[acyl-carrier-protein] synthase II: fabF.
Step 22: 3-Oxotetradecanoyl-[acp] => (3R)-3-Hydroxytetradecanoyl-[acyl-carrier protein]. (3R)-3-Hydroxytetradecanoyl-[acyl-carrier protein] + NADP+ <=> 3-Oxotetradecanoyl-[acp] + NADPH + H+ (R04566, EC 1.1.1.100). Catalysed by 3-oxoacyl-[acyl-carrier protein] reductase: fabG.
Step 23: (3R)-3-Hydroxytetradecanoyl-[acyl-carrier protein] => trans-Tetradec-2-enoyl-[acp]. (3R)-3-Hydroxytetradecanoyl-[acyl-carrier protein] <=> trans-Tetradec-2-enoyl-[acp] + H2O (R04568, EC 4.2.1.59). Catalysed by 3-hydroxyacyl-[acyl-carrier-protein] dehydratase: fabZ.
Step 24: trans-Tetradec-2-enoyl-[acp] => Tetradecanoyl-[acp]. Tetradecanoyl-[acp] + NAD+ <=> trans-Tetradec-2-enoyl-[acp] + NADH + H+ (R04966, EC 1.3.1.9). Catalysed by enoyl-[acyl-carrier protein] reductase II: fabK.
Step 25: Tetradecanoyl-[acp] + Malonyl-[acyl-carrier protein] => 3-Oxohexadecanoyl-[acp]. Tetradecanoyl-[acp] + Malonyl-[acyl-carrier protein] <=> 3-Oxohexadecanoyl-[acp] + CO2 + Acyl-carrier protein (R04968, EC 2.3.1.179). Catalysed by 3-oxoacyl-[acyl-carrier-protein] synthase II: fabF.
Step 26: 3-Oxohexadecanoyl-[acp] => (3R)-3-Hydroxypalmitoyl-[acyl-carrier protein]. (3R)-3-Hydroxypalmitoyl-[acyl-carrier protein] + NADP+ <=> 3-Oxohexadecanoyl-[acp] + NADPH + H+ (R04543, EC 1.1.1.100). Catalysed by 3-oxoacyl-[acyl-carrier protein] reductase: fabG.
Step 27: (3R)-3-Hydroxypalmitoyl-[acyl-carrier protein] => trans-Hexadec-2-enoyl-[acp]. (3R)-3-Hydroxypalmitoyl-[acyl-carrier protein] <=> trans-Hexadec-2-enoyl-[acp] + H2O (R04544, EC 4.2.1.59). Catalysed by 3-hydroxyacyl-[acyl-carrier-protein] dehydratase: fabZ.
Step 28: trans-Hexadec-2-enoyl-[acp] => Hexadecanoyl-[acp]. Hexadecanoyl-[acp] + NAD+ <=> trans-Hexadec-2-enoyl-[acp] + NADH + H+ (R04969, EC 1.3.1.9). Catalysed by enoyl-[acyl-carrier protein] reductase II: fabK.

Fatty acid biosynthesis, initiation (module M00082, complete in this genome)
Step 1: Acetyl-CoA => Malonyl-CoA. ATP + Acetyl-CoA + HCO3- <=> ADP + Orthophosphate + Malonyl-CoA (R00742, EC 6.4.1.2). Catalysed by acetyl-CoA carboxylase, biotin carboxylase subunit: accC (SALIVB_0395); acetyl-CoA carboxylase carboxyl transferase subunit alpha: accA (SALIVB_0397); acetyl-CoA carboxylase carboxyl transferase subunit beta: accD (SALIVB_0396); acetyl-CoA carboxylase biotin carboxyl carrier protein: bccP (SALIVB_0392).
Step 2: Malonyl-CoA => Malonyl-[acyl-carrier protein]. Malonyl-CoA + Acyl-carrier protein <=> CoA + Malonyl-[acyl-carrier protein] (R01626, EC 2.3.1.39). Catalysed by [acyl-carrier-protein] S-malonyltransferase: fabD (SALIVB_0389).
Step 3: From the substrate of step 1: Acetyl-CoA => Acetyl-[acyl-carrier protein]. Reaction R01624. No gene is listed for this step.
Step 4: Acetyl-[acyl-carrier protein] + Malonyl-[acyl-carrier protein] => Acetoacetyl-[acp]. Reaction R04355 (fabF), as in step 1 of module M00083.
  Alternative to steps 3-4: Acetyl-CoA + Malonyl-[acyl-carrier protein] => Acetoacetyl-[acp]. Acetyl-CoA + Malonyl-[acyl-carrier protein] <=> Acetoacetyl-[acp] + CoA + CO2 (R10707, EC 2.3.1.180). Catalysed by 3-oxoacyl-[acyl-carrier-protein] synthase III: fabH (SALIVB_0386).

Further reactions
  Hexadecanoyl-[acp] => 3-Oxostearoyl-[acp]. Hexadecanoyl-[acp] + Malonyl-[acyl-carrier protein] <=> 3-Oxostearoyl-[acp] + Acyl-carrier protein + CO2 (R07762, EC 2.3.1.179). Catalysed by 3-oxoacyl-[acyl-carrier-protein] synthase II: fabF.
  3-Oxostearoyl-[acp] => (3R)-3-Hydroxyoctadecanoyl-[acyl-carrier protein]. 3-Oxostearoyl-[acp] + NADPH + H+ <=> (3R)-3-Hydroxyoctadecanoyl-[acyl-carrier protein] + NADP+ (R07763, EC 1.1.1.100). Catalysed by 3-oxoacyl-[acyl-carrier protein] reductase: fabG.
  (3R)-3-Hydroxyoctadecanoyl-[acyl-carrier protein] => (2E)-Octadecenoyl-[acp]. (3R)-3-Hydroxyoctadecanoyl-[acyl-carrier protein] <=> (2E)-Octadecenoyl-[acp] + H2O (R07764, EC 2.3.1.-, 4.2.1.-). Catalysed by 3-hydroxyacyl-[acyl-carrier-protein] dehydratase: fabZ.
  (2E)-Octadecenoyl-[acp] => Octadecanoyl-[acyl-carrier protein]. (2E)-Octadecenoyl-[acp] + NADH + H+ <=> Octadecanoyl-[acyl-carrier protein] + NAD+ (R07765, EC 1.3.1.9). Catalysed by enoyl-[acyl-carrier protein] reductase II: fabK.

Modules complete in this genome
  Fatty acid biosynthesis, initiation (M00082)
  Fatty acid biosynthesis, elongation (M00083)
